Reactions with no subsystem in Aquifex aeolicus VF5 (part 2 of 3)
Subsystem of Aquifex_aeolicus_VF5_SEED_model (yw595/SEED), a genome-scale metabolic model of Aquifex aeolicus VF5. It holds 406 reactions and 165 genes.

121. Phosphatidylglycerol synthase (n-C12:0), EC 2.7.8.5
   Glycerol-3-phosphate + CDP-1,2-didodecanoylglycerol <-> CMP + Phosphatidylglycerophosphate didodecanoyl  (cytosol)
   Genes: (peg.1036) or (peg.1492) or (peg.668) or (peg.867)

122. phosphatidylglycerol phosphate phosphatase (n-C14:0), EC 3.1.3.27
   H2O + Phosphatidylglycerophosphate didodecanoyl -> Phosphate + H+ + Phosphatidylglycerol didodecanoyl  (cytosol)
   Genes: peg.230

123. Ammonia transport via diffusion
   NH3 [extracellular] <-> NH3 [cytosol]
   Genes: peg.90

124. Heme O synthase, EC 2.5.1.-
   H2O + Heme + Farnesyldiphosphate <-> PPi + hemeO  (cytosol)
   Genes: peg.119

125. GLUt2
   L-Glutamate [extracellular] + H+ [extracellular] <-> L-Glutamate [cytosol] + H+ [cytosol]
   Genes: peg.928

126. chorismate:L-glutamine aminotransferase, EC 2.6.1.85
   L-Glutamine + Chorismate <-> L-Glutamate + ADC  (cytosol)
   Genes: peg.400

127. GLUt4i
   L-Glutamate [extracellular] + Na+_Na [extracellular] <-> L-Glutamate [cytosol] + Na+_Na [cytosol]
   Genes: peg.928

128. aminopeptidase
   H2O + gly-glu-L <-> L-Glutamate + Glycine  (cytosol)
   Genes: (peg.1452) or (peg.64)

129. aminopeptidase
   H2O + ala-L-glu-L <-> L-Glutamate + L-Alanine  (cytosol)
   Genes: (peg.1452) or (peg.64)

130. 4-Hydroxy-L-glutamate:2-oxoglutarate aminotransferase, EC 2.6.1.23
   2-Oxoglutarate + 4-Hydroxy-L-glutamate <-> L-Glutamate + 4-Hydroxy-2-oxoglutarate  (cytosol)
   Genes: peg.1365

131. 10-Formyltetrahydrofolate:L-glutamate ligase (ADP-forming), EC 6.3.2.12
   ATP + L-Glutamate + 10-Formyltetrahydrofolate -> ADP + Phosphate + H+ + 10-Formyl-THF-L-glutamate  (cytosol)
   Genes: peg.1417

132. N-Succinyl-L-2,6-diaminoheptanedioate:2-ocoglytarate, EC 2.6.1.17
   2-Oxoglutarate + N-Succinyl-L-2,6-diaminopimelate <-> L-Glutamate + N-Succinyl-L-2-amino-6-oxopimelate  (cytosol)
   Genes: GAPFILLING

133. Succinyl-CoA:2,3,4,5-tetrahydropyridine-2,6-dicarboxylate, EC 2.3.1.117
   H2O + Succinyl-CoA + tetrahydrodipicolinate <-> CoA + N-Succinyl-L-2-amino-6-oxopimelate  (cytosol)
   Genes: GAPFILLING

134. aminopeptidase
   H2O + H+ + met-L-ala-L <-> L-Alanine + L-Methionine  (cytosol)
   Genes: (peg.1452) or (peg.64)

135. aminopeptidase
   H2O + ala-L-Thr-L <-> L-Alanine + L-Threonine  (cytosol)
   Genes: (peg.1452) or (peg.64)

136. aminopeptidase, EC 3.4.13.18
   H2O + Ala-Leu <-> L-Alanine + L-Leucine  (cytosol)
   Genes: (peg.1452) or (peg.64)

137. aminopeptidase, EC 3.4.13.18
   H2O + Ala-His <-> L-Alanine + L-Histidine  (cytosol)
   Genes: (peg.1452) or (peg.64)

138. aminopeptidase, EC 3.4.13.18
   H2O + Ala-Gln <-> L-Alanine + L-Glutamine  (cytosol)
   Genes: (peg.1452) or (peg.64)

139. aminopeptidase, EC 3.4.13.18
   H2O + L-alanylglycine <-> Glycine + L-Alanine  (cytosol)
   Genes: (peg.1452) or (peg.64)

140. Gly-Try aminopeptidase, EC 3.4.11.2
   H2O + Gly-Tyr <-> Glycine + L-Tyrosine  (cytosol)
   Genes: (peg.1452) or (peg.64)

141. Gly-Phe aminopeptidase, EC 3.4.11.2
   H2O + Gly-Phe <-> Glycine + L-Phenylalanine  (cytosol)
   Genes: (peg.1452) or (peg.64)

142. aminopeptidase, EC 3.4.13.18
   H2O + gly-asp-L <-> Glycine + L-Aspartate  (cytosol)
   Genes: (peg.1452) or (peg.64)

143. Gly-Leu aminopeptidase, EC 3.4.11.2
   H2O + Gly-Leu <-> Glycine + L-Leucine  (cytosol)
   Genes: (peg.1452) or (peg.64)

144. aminopeptidase, EC 3.4.13.18
   H2O + Gly-Met <-> Glycine + L-Methionine  (cytosol)
   Genes: (peg.1452) or (peg.64)

145. Gly-Cys aminopeptidase, EC 3.4.11.2
   H2O + Gly-Cys <-> Glycine + L-Cysteine  (cytosol)
   Genes: (peg.1452) or (peg.64)

146. membrane alanyl aminopeptidase, EC 3.4.11.2
   H2O + Cys-Gly <-> Glycine + L-Cysteine  (cytosol)
   Genes: (peg.1452) or (peg.64)

147. aminopeptidase, EC 3.4.13.18
   H2O + Gly-Gln <-> Glycine + L-Glutamine  (cytosol)
   Genes: (peg.1452) or (peg.64)

148. aminopeptidase
   H2O + gly-asn-L <-> Glycine + L-Asparagine  (cytosol)
   Genes: (peg.1452) or (peg.64)

149. Aminoacetic acid:oxygen oxidoreductase (deaminating), EC 1.4.3.3
   H2O + O2 + Glycine -> NH3 + H2O2 + Glyoxalate  (cytosol)
   Genes: peg.499

150. Glycolate oxidase
   Glycolate + Ubiquinone-8 <-> Glyoxalate + Ubiquinol-8  (cytosol)
   Genes: peg.1226

151. Isocitrate glyoxylate-lyase, EC 4.1.3.1
   Isocitrate <-> Succinate + Glyoxalate  (cytosol)
   Genes: GAPFILLING

152. fumarate reductase, EC 1.3.99.1
   Fumarate + Menaquinol 8 <-> Succinate + Menaquinone 8  (cytosol)
   Genes: (peg.403 and peg.430) or (peg.430) or (peg.430 and peg.467)

153. fumarate reductase, EC 1.3.99.1
   Fumarate + 2-Demethylmenaquinol 8 <-> Succinate + 2-Demethylmenaquinone 8  (cytosol)
   Genes: (peg.403 and peg.430) or (peg.430) or (peg.430 and peg.467)

154. succinate dehydrogenase (irreversible), EC 1.3.99.1
   Succinate + Ubiquinone-8 <-> Fumarate + Ubiquinol-8  (cytosol)
   Genes: (peg.403 and peg.430) or (peg.430) or (peg.430 and peg.467)

155. N-Succinyl-LL-2,6-diaminoheptanedioate amidohydrolase, EC 3.5.1.18
   H2O + N-Succinyl-L-2,6-diaminopimelate <-> Succinate + LL-2,6-Diaminopimelate  (cytosol)
   Genes: GAPFILLING

156. NADH dehydrogenase (demethylmenaquinone-8 & 0 protons), EC 1.6.5.2, 1.6.5.3
   NADH + H+ + 2-Demethylmenaquinone 8 -> NAD + 2-Demethylmenaquinol 8  (cytosol)
   Genes: (peg.285) or (peg.603)

157. Dimethyl sulfoxide reductase (Demethylmenaquinol 8)
   DMSO + 2-Demethylmenaquinol 8 <-> H2O + Methyl sulfide + 2-Demethylmenaquinone 8  (cytosol)
   Genes: peg.859 and peg.858 and peg.857

158. Dimethyl sulfoxide reductase (Menaquinol 8)
   DMSO + Menaquinol 8 <-> H2O + Methyl sulfide + Menaquinone 8  (cytosol)
   Genes: peg.859 and peg.858 and peg.857

159. NADH dehydrogenase (menaquinone-8 & 0 protons), EC 1.6.5.3
   NADH + H+ + Menaquinone 8 -> NAD + Menaquinol 8  (cytosol)
   Genes: (peg.285) or (peg.603)

160. cytochrome oxidase bd (menaquinol-8: 2 protons)
   0.5 O2 [cytosol] + 2 H+ [cytosol] + Menaquinol 8 [cytosol] -> H2O [cytosol] + 2 H+ [extracellular] + Menaquinone 8 [cytosol]
   Genes: (peg.174) or (peg.34 and peg.35) or (peg.949 and peg.950)

161. Nitrate reductase (Menaquinol-8)
   2 H+ [cytosol] + Nitrate [cytosol] + Menaquinol 8 [cytosol] <-> H2O [cytosol] + 2 H+ [extracellular] + Nitrite [cytosol] + Menaquinone 8 [cytosol]
   Genes: (peg.158) or (peg.165)

162. ammonium-hydroxide:NADP+ oxidoreductase, EC 1.7.1.4
   3 NADH + 5 H+ + Nitrite -> 2 H2O + 3 NAD + NH3  (cytosol)
   Genes: (peg.158 and peg.165) or (peg.583)

163. Nitrate reductase (Ubiquinol-8), EC 1.7.99.4
   2 H+ [cytosol] + Nitrate [cytosol] + Ubiquinol-8 [cytosol] <-> H2O [cytosol] + 2 H+ [extracellular] + Nitrite [cytosol] + Ubiquinone-8 [cytosol]
   Genes: peg.165

164. ammonium-hydroxide:NAD(P)+ oxidoreductase, EC 1.7.1.4
   3 NADPH + 5 H+ + Nitrite -> 2 H2O + 3 NADP + NH3  (cytosol)
   Genes: (peg.158) or (peg.583)

165. nitrite transport in via proton symport
   H+ [extracellular] + Nitrite [extracellular] <-> H+ [cytosol] + Nitrite [cytosol]
   Genes: peg.164

166. Glycolate oxidase
   Glycolate + Menaquinone 8 -> Glyoxalate + Menaquinol 8  (cytosol)
   Genes: peg.1226

167. Trimethylamine N-oxide reductase (menaquinol 8)
   H+ + (CH3)3NO + Menaquinol 8 <-> H2O + (CH3)3N + Menaquinone 8  (cytosol)
   Genes: peg.859 and peg.858 and peg.857

168. Trimethylamine N-oxide reductase (demethylmenaquinol 8)
   H+ + (CH3)3NO + 2-Demethylmenaquinol 8 <-> H2O + (CH3)3N + 2-Demethylmenaquinone 8  (cytosol)
   Genes: peg.859 and peg.858 and peg.857

169. glycerol-3-phosphate dehydrogenase (demethylmenaquinone-8), EC 1.1.5.3, 1.1.99.5
   Glycerol-3-phosphate + 2-Demethylmenaquinone 8 -> Glycerone-phosphate + 2-Demethylmenaquinol 8  (cytosol)
   Genes: peg.1138

170. D-Fructose 1-phosphate D-glyceraldehyde-3-phosphate-lyase, EC 4.1.2.13
   D-fructose-1-phosphate <-> Glycerone-phosphate + D-Glyceraldehyde  (cytosol)
   Genes: peg.975

171. Glycolate oxidase
   Glycolate + 2-Demethylmenaquinone 8 -> Glyoxalate + 2-Demethylmenaquinol 8  (cytosol)
   Genes: peg.1226

172. S-adenosylmethione:2-demethylmenaquinone methyltransferase
   S-Adenosyl-L-methionine + 2-Demethylmenaquinone 8 -> S-Adenosyl-homocysteine + H+ + Menaquinone 8  (cytosol)
   Genes: (peg.245) or (peg.886)

173. Methyltransferase, EC 2.1.1.-
   S-Adenosyl-homocysteine + H+ + 5-Methyltetrahydropteroyltri-L-glutamate <-> S-Adenosyl-L-methionine + Tetrahydropteroyltri-L-glutamate  (cytosol)
   Genes: peg.1187

174. Biotin synthase, EC 2.8.1.6
   S-Adenosyl-L-methionine + S + Dethiobiotin -> L-Methionine + H+ + BIOT + 5'-Deoxyadenosine  (cytosol)
   Genes: peg.682

175. 5-Methyltetrahydrofolate:L-homocysteine S-methyltransferase, EC 2.1.1.14
   Homocysteine + 5-Methyltetrahydrofolate <-> L-Methionine + Tetrahydrofolate  (cytosol)
   Genes: GAPFILLING

176. 2-octaprenyl-6-hydroxyphenol methylase, EC 2.1.1.64
   S-Adenosyl-L-methionine + 2-Octaprenyl-6-hydroxyphenol <-> S-Adenosyl-homocysteine + H+ + 2-Octaprenyl-6-methoxyphenol  (cytosol)
   Genes: INITIALGAPFILLING

177. 3-demethylubiquinone-9 3-o-methyltransferase, EC 2.1.1.64
   S-Adenosyl-L-methionine + 2-Octaprenyl-3-methyl-5-hydroxy-6-methoxy-1,4-benzoquinone <-> S-Adenosyl-homocysteine + Ubiquinone-8  (cytosol)
   Genes: GAPFILLING

178. 2-octaprenyl-6-methoxyphenol hydroxylase
   O2 + 2-Octaprenyl-6-methoxyphenol -> H2O + 2-Octaprenyl-6-methoxy-1,4-benzoquinone  (cytosol)
   Genes: GAPFILLING

179. glycerol-3-phosphate dehydrogenase (menaquinone-8), EC 1.1.99.5
   Glycerol-3-phosphate + Menaquinone 8 -> Glycerone-phosphate + Menaquinol 8  (cytosol)
   Genes: peg.1138

180. dihydroorotic acid (menaquinone-8), EC 1.3.3.1
   S-Dihydroorotate + Menaquinone 8 -> Orotate + Menaquinol 8  (cytosol)
   Genes: peg.36 and peg.908

181. Orotidine-5'-phosphate:pyrophosphate phosphoribosyltransferase, EC 2.4.2.10
   PRPP + Orotate -> PPi + Orotidylic acid  (cytosol)
   Genes: peg.1325

182. Orotidine-5'-phosphate carboxy-lyase, EC 4.1.1.23
   H+ + Orotidylic acid -> CO2 + UMP  (cytosol)
   Genes: peg.1100

183. ATP:nucleoside-phosphate phosphotransferase, EC 2.7.4.4
   ATP + UMP <-> ADP + UDP  (cytosol)
   Genes: peg.504

184. UDPMurAc(oyl-L-Ala-D-gamma-Glu-L-Lys-D-Ala-D-Ala):undecaprenyl-, EC 2.7.8.13
   Undecaprenylphosphate + UDPMurAc(oyl-L-Ala-D-gamma-Glu-L-Lys-D-Ala-D-Ala) <-> UMP + MurAc(oyl-L-Ala-D-gamma-Glu-L-Lys-D-Ala-D-Ala)-diphospho- undecaprenol  (cytosol)
   Genes: peg.40

185. UDP-N-acetylglucosamine:undecaprenylphosphate N-acetylglucosamine -1-phosphate transferase, EC 2.7.8.33
   UDP-N-acetylglucosamine + Undecaprenylphosphate <-> UMP + Undecaprenyl diphospho N-acetyl-glucosamine  (cytosol)
   Genes: peg.379

186. UDPMurAc(oyl-L-Ala-D-gamma-Glu-L-Lys-D-Ala-D-Ala):undecaprenyl-, EC 2.7.8.13
   Undecaprenylphosphate + UDP-N-acetylmuramoyl-L-alanyl-D-glutamyl-6-carboxy-L-lysyl-D-alanyl- D-alanine <-> UMP + Undecaprenyl-diphospho-N-acetylmuramoyl-L-alanyl-D-glutamyl-meso-2-6-diaminopimeloyl-D-alanyl-D-alanine  (cytosol)
   Genes: peg.40

187. UDP-N-acetylglucosamine-N-acetylmuramyl-(pentapeptide)pyrophosphoryl-undecaprenol N-acetylglucosamine transferase, EC 2.4.1.227
   UDP-N-acetylglucosamine + Undecaprenyl-diphospho-N-acetylmuramoyl-L-alanyl-D-glutamyl-meso-2-6-diaminopimeloyl-D-alanyl-D-alanine <-> UDP + Undecaprenyl-diphospho-N-acetylmuramoyl--N-acetylglucosamine-L-ala-D-glu-meso-2-6-diaminopimeloyl-D-ala-D-ala  (cytosol)
   Genes: peg.817

188. Undecaprenyl-diphospho-N-acetylmuramoyl-(N-acetylglucosamine)-, EC 6.3.1.2
   ATP + NH3 + Undecaprenyl-diphospho-N-acetylmuramoyl--N-acetylglucosamine-L-ala-D-glu-meso-2-6-diaminopimeloyl-D-ala-D-ala -> ADP + Phosphate + H+ + Undecaprenyl-diphospho-N-acetylmuramoyl-(N-acetylglucosamine)-L-alanyl-D-glutaminyl-meso-2,6-diaminopimeloyl-D-alanyl-D-alanine  (cytosol)
   Genes: peg.89

189. UDP-N-acetylglucosamine-N-acetylmuramyl-(pentapeptide)pyrophosphoryl-undecaprenol N-acetylglucosamine transferase, EC 2.4.1.227
   UDP-N-acetylglucosamine + MurAc(oyl-L-Ala-D-gamma-Glu-L-Lys-D-Ala-D-Ala)-diphospho- undecaprenol <-> UDP + Undecaprenyl-diphospho-N-acetylmuramoyl-(N-acetylglucosamine)-L-alanyl-gamma-D-glutamyl-L-lysyl-D-alanyl-D-alanine  (cytosol)
   Genes: peg.817

190. Undecaprenyl-diphospho-N-acetylmuramoyl-(N-acetylglucosamine)-, EC 6.3.1.2
   ATP + NH3 + Undecaprenyl-diphospho-N-acetylmuramoyl-(N-acetylglucosamine)-L-alanyl-gamma-D-glutamyl-L-lysyl-D-alanyl-D-alanine -> ADP + Phosphate + H+ + Undecaprenyl-diphospho-N-acetylmuramoyl-(N-acetylglucosamine)-L-alanyl-D-isoglutaminyl-L-lysyl-D-alanyl-D-alanine  (cytosol)
   Genes: peg.89

191. Hydrogenase (menaquinone8: 2 protons), EC 1.18.99.1
   2 H+ [cytosol] + H2 [cytosol] + Menaquinone 8 [cytosol] -> 2 H+ [extracellular] + Menaquinol 8 [cytosol]
   Genes: (peg.563) or (peg.470)

192. Hydrogenase (Demethylmenaquinone-8: 2 protons), EC 1.18.99.1
   2 H+ [cytosol] + H2 [cytosol] + 2-Demethylmenaquinone 8 [cytosol] -> 2 H+ [extracellular] + 2-Demethylmenaquinol 8 [cytosol]
   Genes: (peg.563) or (peg.470)

193. Carbon-dioxide:L-glutamine amido-ligase (ADP-forming,, EC 6.3.5.5
   H2O + 2 ATP + L-Glutamine + H2CO3 -> 2 ADP + Phosphate + L-Glutamate + H+ + Carbamoylphosphate  (cytosol)
   Genes: (peg.1453 and peg.302) or (peg.302 and peg.812)

194. Carbamoyl-phosphate:L-aspartate carbamoyltransferase, EC 2.1.3.2
   L-Aspartate + Carbamoylphosphate -> Phosphate + 2 H+ + N-Carbamoyl-L-aspartate  (cytosol)
   Genes: peg.301

195. (S)-Dihydroorotate amidohydrolase, EC 3.5.2.3
   H2O + S-Dihydroorotate <-> H+ + N-Carbamoyl-L-aspartate  (cytosol)
   Genes: peg.566

196. rxn05144
   L-Glutamine + Glyceraldehyde3-phosphate + D-Ribulose5-phosphate -> 3 H2O + Phosphate + Pyridoxal phosphate + L-Glutamate + 2 H+  (cytosol)
   Genes: GAPFILLING

197. thiazole phosphate synthesis
   ATP + L-Tyrosine + L-Cysteine + 1-deoxy-D-xylulose5-phosphate -> H2O + CO2 + PPi + AMP + L-Alanine + 4-Methyl-5--2-phosphoethyl-thiazole + 4-Hydroxy-benzylalcohol  (cytosol)
   Genes: (peg.1510 and peg.523) or (peg.1510 and peg.730)

198. aminopeptidase, EC 3.4.13.18
   H2O + ala-L-asp-L <-> L-Alanine + L-Aspartate  (cytosol)
   Genes: (peg.1452) or (peg.64)

199. UDP-N-acetylmuramate:L-alanine ligase (ADP-forming), EC 6.3.2.8
   ATP + L-Alanine + UDP-MurNAc -> ADP + Phosphate + H+ + UDP-N-acetylmuramoyl-L-alanine  (cytosol)
   Genes: peg.952

200. UDP-N-acetylmuramoyl-L-alanine:D-glutamate ligase(ADP-forming), EC 6.3.2.9
   ATP + D-Glutamate + UDP-N-acetylmuramoyl-L-alanine -> ADP + Phosphate + H+ + UDP-N-acetylmuramoyl-L-alanyl-D-glutamate  (cytosol)
   Genes: peg.1436

201. L-Aspartic acid:oxygen oxidoreductase (deaminating), EC 1.4.3.2
   H2O + O2 + L-Aspartate -> NH3 + H2O2 + Oxaloacetate  (cytosol)
   Genes: peg.549

202. ATP:citrate oxaloacetate-lyase ((pro-3S)-CH2COO- ->acetyl-CoA), EC 2.3.3.8
   ATP + CoA + Citrate <-> ADP + Phosphate + Acetyl-CoA + Oxaloacetate  (cytosol)
   Genes: GAPFILLING

203. Acetyl-CoA:carbon-dioxide ligase (ADP-forming), EC 6.4.1.2
   ATP + Acetyl-CoA + H2CO3 <-> ADP + Phosphate + H+ + Malonyl-CoA  (cytosol)
   Genes: peg.1161

204. Citrate oxaloacetate-lyase ((pro-3S)-CH2COO- -->acetate), EC 4.1.3.6
   Citrate <-> Acetate + Oxaloacetate  (cytosol)
   Genes: GAPFILLING

205. L-threonine ammonia-lyase, EC 4.3.1.19
   L-Threonine -> NH3 + 2-Oxobutyrate  (cytosol)
   Genes: GAPFILLING

206. 4-amino-4-deoxychorismate pyruvate-lyase, EC 4.1.3.38
   ADC -> Pyruvate + H+ + ABEE  (cytosol)
   Genes: GAPFILLING

207. Dipeptide transport via ABC system (met-ala), EC 3.A.1.5.-
   H2O [cytosol] + ATP [cytosol] + met-L-ala-L [extracellular] -> ADP [cytosol] + Phosphate [cytosol] + H+ [cytosol] + met-L-ala-L [cytosol]
   Genes: (peg.1009) or (peg.1058) or (peg.352)

208. Dipeptide transport via ABC system (gly-asp), EC 3.6.3.23
   H2O [cytosol] + ATP [cytosol] + gly-asp-L [extracellular] -> ADP [cytosol] + Phosphate [cytosol] + H+ [cytosol] + gly-asp-L [cytosol]
   Genes: (peg.1009) or (peg.1058) or (peg.352)

209. Mercury (Hg+2) ABC transporter
   H2O [cytosol] + ATP [cytosol] + Hg2+ [cytosol] -> ADP [cytosol] + Phosphate [cytosol] + H+ [cytosol] + Hg2+ [extracellular]
   Genes: peg.782

210. isoheptadecanoyl-lipoteichoic acid synthesis (n=24), linked, N-acetylglucosamine substituted, EC 2.7.8.-
   24 UDP-N-acetylglucosamine + Isoheptadecanoyllipoteichoic acid (n=24), linked, unsubstituted <-> 24 UDP + Isoheptadecanoyllipoteichoic acid (n=24), linked, N-acetyl-D-glucosamine  (cytosol)
   Genes: peg.379

211. Ribonucleotide reductase: GDP, EC 1.17.4.1
   GDP + trdrd -> H2O + dGDP + trdox  (cytosol)
   Genes: (peg.1055) or (peg.77)

212. ATP:nucleoside-diphosphate phosphatransferase, EC 2.7.4.6
   ATP + dGDP <-> ADP + dGTP  (cytosol)
   Genes: peg.1108

213. Dipeptide transport via ABC system (ala-leu), EC 3.6.3.23, 3.A.1.5.-
   H2O [cytosol] + ATP [cytosol] + Ala-Leu [extracellular] -> ADP [cytosol] + Phosphate [cytosol] + H+ [cytosol] + Ala-Leu [cytosol]
   Genes: (peg.1009) or (peg.1058) or (peg.352)

214. ATP:GTP 3'-pyrophosphotransferase, EC 2.7.6.5
   ATP + GTP <-> AMP + Guanosine 5'-triphosphate,3'-diphosphate  (cytosol)
   Genes: peg.588

215. 2,3-Dihydroxy-3-methylbutanoate:NADP+ oxidoreductase (isomerizing), EC 1.1.1.86
   NADPH + H+ + ALCTT <-> NADP + 2,3-Dihydroxy-isovalerate  (cytosol)
   Genes: peg.868

216. Gly-Cys ABC transporters, EC 3.A.1.5.-
   H2O [cytosol] + ATP [cytosol] + Gly-Cys [extracellular] -> ADP [cytosol] + Phosphate [cytosol] + Gly-Cys [cytosol]
   Genes: (peg.1009) or (peg.1058) or (peg.352)

217. glycerol-3-phosphate acyltransferase (C18:0), EC 2.3.1.15
   Glycerol-3-phosphate + Octadecanoyl-ACP -> ACP + 1-octadecanoyl-sn-glycerol 3-phosphate  (cytosol)
   Genes: peg.480 and peg.764

218. glycerol-3-phosphate acyltransferase (C14:0), EC 2.3.1.15
   Glycerol-3-phosphate + Myristoyl-ACP -> ACP + 1-tetradecanoyl-sn-glycerol 3-phosphate  (cytosol)
   Genes: peg.480 and peg.764

219. Undecaprenyl-diphospho-N-acetylmuramoyl-(N-acetylglucosamine)-, EC 6.3.1.2
   ATP + NH3 + Undecaprenyl-diphospho-N-acetylmuramoyl-(N-acetylglucosamine)-L-alanyl-D-glutamyl-L-lysyl-D-alanyl-D-alanine -> ADP + Phosphate + H+ + Undecaprenyl-diphospho-N-acetylmuramoyl-(N-acetylglucosamine)-L-alanyl-D-glutaminyl-L-lysyl-D-alanyl-D-alanine  (cytosol)
   Genes: peg.89

220. ATP:lipoate adenylyltransferase, EC 2.7.7.63
   ATP + H+ + Lipoate <-> PPi + Lipoyl-AMP  (cytosol)
   Genes: (peg.1137) or (peg.1349) or (peg.197)

221. Dipeptide transport via ABC system (ala-gly), EC 3.6.3.23, 3.A.1.5.-
   H2O [cytosol] + ATP [cytosol] + L-alanylglycine [extracellular] -> ADP [cytosol] + Phosphate [cytosol] + H+ [cytosol] + L-alanylglycine [cytosol]
   Genes: (peg.1009) or (peg.1058) or (peg.352)

222. NCAIR synthetase and NCAIR mutase
   ATP + H2CO3 + AIR -> ADP + Phosphate + H+ + 5'-Phosphoribosyl-4-carboxy-5-aminoimidazole  (cytosol)
   Genes: peg.183 and peg.818

223. ATP synthase (four protons for one ATP), EC 3.6.3.14, 7.1.2.2
   ADP [cytosol] + Phosphate [cytosol] + 4 H+ [extracellular] <-> H2O [cytosol] + ATP [cytosol] + 3 H+ [cytosol]
   Genes: peg.1105 and peg.1106 and peg.1107 and peg.139 and peg.141 and peg.1412 and peg.1413 and peg.478 and peg.482

224. ATP:Sedoheptulose 7-phosphate 1-phosphotransferase, EC 2.7.1.11
   ATP + Sedoheptulose7-phosphate <-> ADP + Sedoheptulose 1,7-bisphosphate  (cytosol)
   Genes: peg.1186

225. 6-methyl-3-hydroxy-heptanoyl-ACP hydro-lyase, EC 4.2.1.0
   6-methyl-3-hydroxy-heptanoyl-ACP <-> H2O + 6-methyl-trans-hept-2-enoyl-ACP  (cytosol)
   Genes: peg.43

226. 6-methyl-trans-hept-2-enoyl-ACP:NAD+ oxidoreductase (A-specific), EC 1.3.1.0
   NADH + H+ + 6-methyl-trans-hept-2-enoyl-ACP -> NAD + 6-methyl-heptanoyl-ACP  (cytosol)
   Genes: peg.1085

227. 6-methyl-heptanoyl-ACP:malonyl-[acyl-carrier-protein] C-acyltransferase (decarboxylating), EC 2.3.1.0
   H+ + Malonyl-acyl-carrierprotein- + 6-methyl-heptanoyl-ACP -> CO2 + ACP + 8-methyl-3-oxo-nonanoyl-ACP  (cytosol)
   Genes: peg.1193 and peg.763

228. O-Phospho-4-hydroxy-L-threonine phospho-lyase (adding water), EC 4.2.3.1
   H2O + 4-(Phosphonooxy)-threonine -> Phosphate + H+ + 4-Hydroxy-L-threonine  (cytosol)
   Genes: (peg.315) or (peg.439)

229. 8-methyl-3-hydroxy-nonanoyl-ACP hydro-lyase, EC 4.2.1.0
   8-methyl-3-hydroxy-nonanoyl-ACP <-> H2O + 8-methyl-trans-non-2-enoyl-ACP  (cytosol)
   Genes: peg.43

230. 8-methyl-trans-non-2-enoyl-ACP:NAD+ oxidoreductase (A-specific), EC 1.3.1.0
   NADH + H+ + 8-methyl-trans-non-2-enoyl-ACP -> NAD + 8-methyl-nonanoyl-ACP  (cytosol)
   Genes: peg.1085

231. 8-methyl-nonanoyl-ACP:malonyl-[acyl-carrier-protein] C-acyltransferase (decarboxylating), EC 2.3.1.0
   H+ + Malonyl-acyl-carrierprotein- + 8-methyl-nonanoyl-ACP -> CO2 + ACP + 10-methyl-3-oxo-undecanoyl-ACP  (cytosol)
   Genes: peg.1193 and peg.763

232. cytochrome oxidase bo3 (ubiquinol-8: 2.5 protons)
   0.5 O2 [cytosol] + 2.5 H+ [cytosol] + Ubiquinol-8 [cytosol] -> H2O [cytosol] + 2.5 H+ [extracellular] + Ubiquinone-8 [cytosol]
   Genes: (peg.174) or (peg.949 and peg.950)

233. cytochrome-c oxidase (H+/e- = 2), EC 1.9.3.1
   0.5 O2 [cytosol] + 6 H+ [cytosol] + 2 Cytochrome c2+ [cytosol] <-> H2O [cytosol] + 4 H+ [extracellular] + 2 Cytochrome c3+ [cytosol]
   Genes: peg.1516 and peg.1519 and peg.1520

234. 12-methyl-3-hydroxy-tridecanoyl-ACP hydro-lyase, EC 4.2.1.0
   12-methyl-3-hydroxy-tridecanoyl-ACP <-> H2O + 12-methyl-trans-tridec-2-enoyl-ACP  (cytosol)
   Genes: peg.43

235. 12-methyl-trans-tridec-2-enoyl-ACP:NAD+ oxidoreductase (A-specific), EC 1.3.1.0
   NADH + H+ + 12-methyl-trans-tridec-2-enoyl-ACP -> NAD + 12-methyl-tridecanoyl-ACP  (cytosol)
   Genes: peg.1085

236. 12-methyl-tridecanoyl-ACP:malonyl-[acyl-carrier-protein] C-acyltransferase (decarboxylating), EC 2.3.1.0
   H+ + Malonyl-acyl-carrierprotein- + 12-methyl-tridecanoyl-ACP -> CO2 + ACP + 14-methyl-3-oxo-pentadecanoyl-ACP  (cytosol)
   Genes: peg.1193 and peg.763

237. Orthophosphate-ABC transport, EC 3.6.3.27, 3.A.1.7.-, 7.3.2.1
   H2O [cytosol] + ATP [cytosol] + Phosphate [extracellular] <-> ADP [cytosol] + 2 Phosphate [cytosol] + H+ [cytosol]
   Genes: peg.1399 and peg.1400 and peg.732 and peg.1401

238. nitrate transport in via proton symport
   H+ [extracellular] + Nitrate [extracellular] <-> H+ [cytosol] + Nitrate [cytosol]
   Genes: peg.164

239. 3-Oxooctodecanoyl-ACP:malonyl-[acyl-carrier-protein] C-acyltransferase (decarboxylating), EC 2.3.1.0
   H+ + hexadecanoyl-acp + Malonyl-acyl-carrierprotein- -> CO2 + ACP + 3-Oxooctodecanoyl-ACP  (cytosol)
   Genes: peg.1193 and peg.763

240. 3-Hydroxyoctodecanoyl-ACP:NADP+ oxidoreductase, EC 1.1.1.0
   NADPH + H+ + 3-Oxooctodecanoyl-ACP <-> NADP + 3-Hydroxyoctodecanoyl-ACP  (cytosol)
   Genes: GAPFILLING

241. trans-Octodec-2-enoyl-ACP hydro-lyase, EC 4.2.1.0
   3-Hydroxyoctodecanoyl-ACP <-> H2O + trans-Octodec-2-enoyl-ACP  (cytosol)
   Genes: peg.43

242. trans-Octodec-2-enoyl-ACP:NAD+ oxidoreductase (A-specific), EC 1.3.1.0
   NADH + H+ + trans-Octodec-2-enoyl-ACP -> NAD + Octodecanoyl-ACP  (cytosol)
   Genes: peg.1085

243. Ribonucleotide reductase: ADP, EC 1.17.4.1
   ADP + trdrd -> H2O + dADP + trdox  (cytosol)
   Genes: (peg.1055) or (peg.77)

244. guanylate kinase (GMP:dATP), EC 2.7.4.8
   dATP + GMP <-> GDP + dADP  (cytosol)
   Genes: peg.146

245. ATP:nucleoside-diphosphate phosphatransferase, EC 2.7.4.6
   ATP + dADP <-> ADP + dATP  (cytosol)
   Genes: peg.1108

246. iron (II) transport via ABC system
   H2O [cytosol] + ATP [cytosol] + Fe2+ [extracellular] -> ADP [cytosol] + Phosphate [cytosol] + H+ [cytosol] + Fe2+ [cytosol]
   Genes: peg.875

247. Dipeptide transport via ABC system (gly-met), EC 3.6.3.23, 3.A.1.5.-
   H2O [cytosol] + ATP [cytosol] + Gly-Met [extracellular] -> ADP [cytosol] + Phosphate [cytosol] + H+ [cytosol] + Gly-Met [cytosol]
   Genes: (peg.1009) or (peg.1058) or (peg.352)

248. 2'-Deoxycytidine diphosphate:oxidized-thioredoxin 2'-oxidoreductase, EC 1.17.4.1
   CDP + trdrd -> H2O + dCDP + trdox  (cytosol)
   Genes: (peg.1055) or (peg.77)

249. Gly-Try ABC transporters, EC 3.A.1.5.-
   H2O [cytosol] + ATP [cytosol] + Gly-Tyr [extracellular] -> ADP [cytosol] + Phosphate [cytosol] + Gly-Tyr [cytosol]
   Genes: (peg.1009) or (peg.1058) or (peg.352)

250. UDP-N-acetyl-D-glucosamine 4-epimerase, EC 5.1.3.7
   UDP-N-acetylglucosamine <-> UDP-N-acetyl-D-galactosamine  (cytosol)
   Genes: peg.742

251. NADH dehydrogenase (ubiquinone-8 & 3.5 protons), EC 1.6.5.3
   NADH [cytosol] + 4.5 H+ [cytosol] + Ubiquinone-8 [cytosol] <-> NAD [cytosol] + 3.5 H+ [extracellular] + Ubiquinol-8 [cytosol]
   Genes: peg.323 and peg.416 and peg.417 and peg.963 and peg.964 and peg.965 and peg.966 and peg.967 and peg.968 and peg.969 and peg.970 and peg.971

252. Dipeptide transport via ABC system (ala-his), EC 3.6.3.23, 3.A.1.5.-
   H2O [cytosol] + ATP [cytosol] + Ala-His [extracellular] -> ADP [cytosol] + Phosphate [cytosol] + H+ [cytosol] + Ala-His [cytosol]
   Genes: (peg.1009) or (peg.1058) or (peg.352)

253. chlorideion transport out via diffusion
   Cl- [extracellular] <-> Cl- [cytosol]
   Genes: peg.324

254. NADH dehydrogenase (ubiquinone-8 ), EC 1.6.5.2, 1.6.5.3, 1.6.5.9
   NADH + H+ + Ubiquinone-8 -> NAD + Ubiquinol-8  (cytosol)
   Genes: (peg.285) or (peg.603)

255. anteisopentadecanoyl-lipoteichoic acid synthesis (n=24), linked, N-acetylglucosamine substituted, EC 2.7.8.-
   24 UDP-N-acetylglucosamine + Anteisopentadecanoyllipoteichoic acid (n=24), linked, unsubstituted <-> 24 UDP + Anteisopentadecanoyllipoteichoic acid (n=24), linked, N-acetyl-D-glucosamine  (cytosol)
   Genes: peg.379

256. Dipeptide transport via ABC system (gly-glu)
   H2O [cytosol] + ATP [cytosol] + gly-glu-L [extracellular] -> ADP [cytosol] + Phosphate [cytosol] + H+ [cytosol] + gly-glu-L [cytosol]
   Genes: (peg.1009) or (peg.1058) or (peg.352)

257. glycerol-3-phosphate dehydrogenase (ubiquinone-8), EC 1.1.5.3, 1.1.99.5
   Glycerol-3-phosphate + Ubiquinone-8 -> Glycerone-phosphate + Ubiquinol-8  (cytosol)
   Genes: peg.1138

258. Phosphoenolpyruvate:D-erythrose-4-phosphate, EC 4.1.2.15
   H2O + Phosphoenolpyruvate + D-Erythrose4-phosphate -> Phosphate + H+ + DAHP  (cytosol)
   Genes: peg.663

259. Gly-Leu ABC transporters, EC 3.A.1.5.-
   H2O [cytosol] + ATP [cytosol] + Gly-Leu [extracellular] -> ADP [cytosol] + Phosphate [cytosol] + Gly-Leu [cytosol]
   Genes: (peg.1009) or (peg.1058) or (peg.352)

260. 2'-Deoxyuridine 5'-diphosphate:oxidized-thioredoxin, EC 1.17.4.1
   UDP + trdrd -> H2O + dUDP + trdox  (cytosol)
   Genes: (peg.1055) or (peg.77)

261. ATP:dTMP phosphotransferase, EC 2.7.4.4
   ATP + dUMP <-> ADP + dUDP  (cytosol)
   Genes: peg.504

262. NAD kinase (dTTP), EC 2.7.1.23
   NAD + TTP <-> NADP + dTDP  (cytosol)
   Genes: peg.632

263. rhamnosyltransferase I (LPS core biosynthesis)
   dTDP-rhamnose + kdo-phospho-heptosyl-phospho-heptosyl-heptosyl-kdo2-lipidA <-> dTDP + inner core oligosaccharide lipid A  (cytosol)
   Genes: INITIALGAPFILLING